pentose phosphate pathway in an organism or community that the file does not name
Subsystem of complete metabolite info (LewisLabUCSD/celegans_reconciliation), a genome-scale metabolic model of an organism or community that the file does not name. It holds 23 reactions and 10 genes.

reaction | equation | compartment | EC | gene rule | PMID
Phosphogluconate dehydrogenase | 6-phospho-D-gluconate [mitochondrion] + NADP+ [nucleus] <=> CO2 [extracellular space] + D-ribulose-5-phosphate [cytosol] + NADPH [mitochondrion] | several | 1.1.1.44 | T25B9.9 | -
Ribose 5-phosphate epimerase | D-ribose-5-phosphate <=> D-ribulose-5-phosphate | cytosol | 5.3.1.6 | rpia-1 | 18383023
GND2_m | 6-phospho-D-gluconate [mitochondrion] + NAD+ [cytosol] <=> CO2 [extracellular space] + D-ribulose-5-phosphate [cytosol] + NADH [cytosol] | several | 1.1.1.44 | T25B9.9 | -
Xylulokinase | D-xylulose [cytosol] + ATP [cytosol] <=> D-xylulose-5-phosphate [cytosol] + 2 proton [mitochondrion] + ADP [nucleus] | several | 2.7.1.17 | R08D7.7 | -
Transketolase | D-sedoheptulose-7-phosphate [nucleus] + glyceraldehyde-3-P [cytosol] <=> D-xylulose-5-phosphate [cytosol] + D-ribose-5-phosphate [mitochondrion] | several | 2.2.1.1 | (Y39E4A.3) or (tkt-1) | 19381582, 18383023
Ribose 5-phosphate epimerase | D-ribose-5-phosphate [mitochondrion] <=> D-ribulose-5-phosphate [cytosol] | several | 5.3.1.6 | rpia-1 | 18383023
Phosphogluconate dehydrogenase | 6-phospho-D-gluconate [cytosol] + NADP+ [extracellular space] <=> CO2 [extracellular space] + D-ribulose-5-phosphate [cytosol] + NADPH [cytosol] | several | 1.1.1.44 | (T25B9.9) or (T25B9.9) or (T25B9.9) | -
GND2_c | 6-phospho-D-gluconate [cytosol] + NAD+ [cytosol] <=> CO2 [extracellular space] + D-ribulose-5-phosphate [cytosol] + NADH [extracellular space] | several | 1.1.1.44 | (T25B9.9) or (T25B9.9) or (T25B9.9) | -
ribulose phosphate 3-epimerase | D-ribulose-5-phosphate <=> D-xylulose-5-phosphate | cytosol | 5.1.3.1 | F08F8.7 | -
D-Fructose 6-phosphate:D-glyceraldehyde-3-phosphate glycolaldehyde transferase | D-erythrose-4-phosphate [mitochondrion] + D-xylulose-5-phosphate [cytosol] <=> D-fructose-6-phosphate [nucleus] + glyceraldehyde-3-P [cytosol] | several | 2.2.1.1 | (Y39E4A.3) or (tkt-1) | 19381582, 18383023
Transaldolase | D-sedoheptulose-7-phosphate [nucleus] + glyceraldehyde-3-P [cytosol] <=> D-erythrose-4-phosphate [mitochondrion] + D-fructose-6-phosphate [nucleus] | several | 2.2.1.2 | Y24D9A.8 | -
Xylulokinase | D-xylulose [cytosol] + ATP [mitochondrion] <=> D-xylulose-5-phosphate [extracellular space] + 2 proton [cytosol] + ADP [mitochondrion] | several | 2.7.1.17 | R08D7.7 | -
Transketolase | D-sedoheptulose-7-phosphate [mitochondrion] + glyceraldehyde-3-P [mitochondrion] <=> D-xylulose-5-phosphate [extracellular space] + D-ribose-5-phosphate [cytosol] | several | 2.2.1.1 | tkt-1 | 19381582, 18383023
D-Fructose 6-phosphate:D-glyceraldehyde-3-phosphate glycolaldehyde transferase | D-erythrose-4-phosphate [mitochondrion] + D-xylulose-5-phosphate [extracellular space] <=> D-fructose-6-phosphate [mitochondrion] + glyceraldehyde-3-P [mitochondrion] | several | 2.2.1.1 | tkt-1 | 19381582, 18383023
Transaldolase | D-sedoheptulose-7-phosphate + glyceraldehyde-3-P <=> D-erythrose-4-phosphate + D-fructose-6-phosphate | mitochondrion | 2.2.1.2 | Y24D9A.8 | -
Ribokinase | ATP [extracellular space] + D-ribose [cytosol] => D-ribose-5-phosphate [cytosol] + 2 proton [cytosol] + ADP [extracellular space] | several | 2.7.1.15 | F07A11.5 | -
Transketolase | D-sedoheptulose-7-phosphate [mitochondrion] + glyceraldehyde-3-P [cytosol] <=> D-xylulose-5-phosphate [cytosol] + D-ribose-5-phosphate [cytosol] | several | 2.2.1.1 | Y39E4A.3 | -
D-Fructose 6-phosphate:D-glyceraldehyde-3-phosphate glycolaldehyde transferase | D-erythrose-4-phosphate + D-xylulose-5-phosphate <=> D-fructose-6-phosphate + glyceraldehyde-3-P | cytosol | 2.2.1.1 | Y39E4A.3 | -
Transaldolase | D-sedoheptulose-7-phosphate [mitochondrion] + glyceraldehyde-3-P [cytosol] <=> D-erythrose-4-phosphate [cytosol] + D-fructose-6-phosphate [cytosol] | several | 2.2.1.2 | Y24D9A.8 | -
Glucose-6-phosphate 1-dehydrogenase | Beta-D-glucose-6-phosphate [nucleus] + NADP+ [extracellular space] <=> D-glucono-delta-lactone-6-phosphate [cytosol] + proton [mitochondrion] + NADPH [cytosol] | several | 1.1.1.49 | gspd-1 | -
6-phosphogluconolactonase | H2O [cytosol] + D-glucono-delta-lactone-6-phosphate [cytosol] <=> 6-phospho-D-gluconate [cytosol] + proton [mitochondrion] | several | 3.1.1.31 | Y57G11C.3 | -
Ribokinase | ATP [cytosol] + D-ribose [cytosol] => D-ribose-5-phosphate [mitochondrion] + 2 proton [mitochondrion] + ADP [nucleus] | several | 2.7.1.15 | F07A11.5 | -
Glucose-6-phosphate 1-dehydrogenase | Beta-D-glucose-6-phosphate [mitochondrion] + NADP+ [cytosol] <=> D-glucono-delta-lactone-6-phosphate [nucleus] + proton [cytosol] + NADPH [nucleus] | several | 1.1.1.49 | gspd-1 | -

Genes: Y57G11C.3, Y39E4A.3, tkt-1, T25B9.9, rpia-1, R08D7.7, F08F8.7, F07A11.5, gspd-1, Y24D9A.8